Bifidobacterium longum infantis ATCC 15697 (SysBioengLab/iLR578): Sink
Organism: Bifidobacterium longum subsp. infantis
5 reactions.

Boundary reactions, cytosol, leaves the system: Lipoteichoic Acid; Phosphatidylglycerophosphate (didodecanoyl, n-C12:0); Phosphatidylglycerophosphate (ditetradecanoyl, n-C14:0); Phosphatidylglycerophosphate (dihexadecanoyl, n-C16:0); Phosphatidylglycerophosphate (dioctadecanoyl, n-C18:0).